One subsystem of BiGG (Jingyi-Cai/OptME), a genome-scale metabolic model of an organism or community that the file does not name: 884 reactions (part 4 of 6).
The model file names no subsystems; reactions are grouped by the subsystem or pathway that their identifiers have in BiGG, VMH, KEGG or MetaCyc, so a group may be only a fragment of its pathway.

- Omega hydroxy hexadecanoate (n-C16:0) [endoplasmic reticulum] ⇌ Omega hydroxy hexadecanoate (n-C16:0) [cytosol]. Transport of W-Hydroxypalmitic Acid by Diffusion, no gene assigned.
- H2O + 2 Nicotinamide adenine dinucleotide + Omega hydroxy hexadecanoate (n-C16:0) → 2 H+ + Hexadecanediocacid + 2 Nicotinamide adenine dinucleotide - reduced in the cytosol. Fatty Acid Omega Oxidation (W-Ohc16->C16Dc), no gene assigned.
- Hexadecanediocacid [cytosol] ⇌ Hexadecanediocacid [endoplasmic reticulum]. Transport of Hexadecanedioc Acid by Diffusion, no gene assigned.
- ATP + Coenzyme A + Hexadecanediocacid → AMP + Hexadecanedioyl Coenzyme A + Diphosphate in the endoplasmic reticulum. Fatty Acid Activation (C16Dc), Endoplasmatic Reticulum, no gene assigned.
- Hexadecanedioyl Coenzyme A [endoplasmic reticulum] ⇌ Hexadecanedioyl Coenzyme A [cytosol]. Transport of Hexadecanedioyl Coa, no gene assigned.
- Hexadecanedioyl Coenzyme A [endoplasmic reticulum] → Hexadecanedioyl Coenzyme A [peroxisome]. Transport of Hexadecanedioyl Coa, no gene assigned.
- Coenzyme A + H2O + Hexadecanedioyl Coenzyme A + Nicotinamide adenine dinucleotide + O2 → Acetyl-CoA + Tetradecanedioyl Coenzyme A + Hydrogen peroxide + H+ + Nicotinamide adenine dinucleotide - reduced in the peroxisome. Fatty Acid Beta Oxidation (C16Dc->C14Dc), Peroxisomal, no gene assigned.
- Tetradecanedioyl Coenzyme A + Coenzyme A + H2O + Nicotinamide adenine dinucleotide + O2 → Acetyl-CoA + Dodecanedioyl Coenzyme A + Hydrogen peroxide + H+ + Nicotinamide adenine dinucleotide - reduced in the peroxisome. Fatty Acid Beta Oxidation (C14Dc->C12Dc), Peroxisomal, no gene assigned.
- Dodecanedioyl Coenzyme A + H2O → Coenzyme A + Dodecanedioic Acid + H+ in the peroxisome. Thioesterification of Dodecanedioyl Coenzyme A for Release into Cytosol, no gene assigned.
- Dodecanedioic Acid [peroxisome] ⇌ Dodecanedioic Acid [cytosol]. Transport of Dodecanedioic Acid by Diffusion, no gene assigned.
- ATP + Coenzyme A + Dodecanedioic Acid → AMP + Dodecanedioyl Coenzyme A + Diphosphate in the cytosol. Activation of Dodecanedioic Acid, no gene assigned.
- Dodecanedioyl Coenzyme A + Coenzyme A + H2O + Nicotinamide adenine dinucleotide + O2 → Acetyl-CoA + Hydrogen peroxide + H+ + Nicotinamide adenine dinucleotide - reduced + Sebacoyl Coenzyme A in the peroxisome. Fatty Acid Beta Oxidation (C12Dc->C10Dc), Peroxisomal, no gene assigned.
- H2O + Sebacoyl Coenzyme A → Coenzyme A + H+ + Sebacicacid in the peroxisome. Thioesterification of sebacoylcoa for release into cytosol, no gene assigned.
- Sebacicacid [peroxisome] ⇌ Sebacicacid [cytosol]. Transport of sebacic acid into cytosol (diffusion), no gene assigned.
- ATP + Coenzyme A + Sebacicacid → AMP + Diphosphate + Sebacoyl Coenzyme A in the cytosol. Activation of sebacic acidd, no gene assigned.
- Coenzyme A + H2O + Nicotinamide adenine dinucleotide + O2 + Sebacoyl Coenzyme A → Acetyl-CoA + Hydrogen peroxide + H+ + Nicotinamide adenine dinucleotide - reduced + Suberyl-CoA; octadioyl-CoA in the peroxisome. Fatty Acid Beta Oxidation (C10Dc->C8Dc), no gene assigned.
- Coenzyme A + H2O + Nicotinamide adenine dinucleotide + O2 + Suberyl-CoA; octadioyl-CoA → Acetyl-CoA + Adipoyl-CoA; 5-Carboxypentanoyl-CoA + Hydrogen peroxide + H+ + Nicotinamide adenine dinucleotide - reduced in the peroxisome. Fatty Acid Beta Oxidation (C8Dc->C6Dc), Peroxisomal, no gene assigned.
- Adipoyl-CoA; 5-Carboxypentanoyl-CoA + H2O → Adipic acid; hexane-1,6-dioic acid + Coenzyme A + H+ in the peroxisome. Thioesterification of adipoyl coA for release into cytosol, no gene assigned.
- Adipic acid; hexane-1,6-dioic acid [peroxisome] ⇌ Adipic acid; hexane-1,6-dioic acid [cytosol]. Transport into cytosol (diffusion), no gene assigned.
- Adipic acid; hexane-1,6-dioic acid + ATP + Coenzyme A → Adipoyl-CoA; 5-Carboxypentanoyl-CoA + AMP + Diphosphate in the cytosol. Activation of adipic acid for formation of adipoyl carnitine, no gene assigned.
- Adipoyl-CoA; 5-Carboxypentanoyl-CoA + Coenzyme A + H2O + Nicotinamide adenine dinucleotide + O2 → Acetyl-CoA + Hydrogen peroxide + H+ + Nicotinamide adenine dinucleotide - reduced + Succinyl-CoA in the peroxisome. Fatty Acid Beta Oxidation (C6Dc->C4Dc), Peroxisomal, no gene assigned.
- H2O + Succinyl-CoA → Coenzyme A + H+ + Succinate in the peroxisome. Thioesterification of succinyl coa for release into cytosol (EC 3.1.2.3), no gene assigned.
- Adipoyl-CoA; 5-Carboxypentanoyl-CoA + H2O + O2 → 3-Hydroxy-Adipoyl Coenzyme A + Hydrogen peroxide in the peroxisome. Formation of 3-Hydroxy-Adipoyl Coa, no gene assigned.
- 3-Hydroxy-Adipoyl Coenzyme A + H2O → 3-Hydroxy-Adipate + Coenzyme A + H+ in the peroxisome. Formation of 3-Hydroxy-Adipate, no gene assigned.
- H2O + Suberyl-CoA; octadioyl-CoA → Coenzyme A + H+ + Suberic acid in the peroxisome. Thioesterification of suberyl coa for release into cytosol, no gene assigned.
- Suberic acid [peroxisome] ⇌ Suberic acid [cytosol]. Transport of suberic acid into cytosol (diffusion), no gene assigned.
- ATP + Coenzyme A + Suberic acid → AMP + Diphosphate + Suberyl-CoA; octadioyl-CoA in the cytosol. Activation of suberic acid for formation of suberyl carnitine, no gene assigned.
- H2O + O2 + Suberyl-CoA; octadioyl-CoA → 3-Hydoxy-Suberyl Coenzyme A + Hydrogen peroxide in the peroxisome. Formation of 3-Hydoxy-Suberyl Coa, no gene assigned.
- 3-Hydoxy-Suberyl Coenzyme A + H2O → 3-Hydoxy-Suberic Acid + Coenzyme A + H+ in the peroxisome. Formation of 3-Hydoxy-Suberic Acid, no gene assigned.
- H2O + O2 + Sebacoyl Coenzyme A → 3-Hydroxy-Sebacoyl Coenzyme A + Hydrogen peroxide in the peroxisome. Formation of 3-Hydroxy-Sebacoyl Coa, no gene assigned.
- 3-Hydroxy-Sebacoyl Coenzyme A + H2O → 3-Hydroxy-Sebacic Acid + Coenzyme A + H+ in the peroxisome. Formation of 3-Hydroxy-Sebacic Acid, no gene assigned.
- Flavin adenine dinucleotide oxidized + H2O + Linoleic coenzyme A → 3-Hydroxyoctadecadienoyl Coenzyme A + Flavin adenine dinucleotide reduced in the mitochondrion. Fatty Acid Beta Oxidation (C18:2->C18:2Oh), Mitochondrial, no gene assigned.
- 3-Hydroxyoctadecadienoyl Coenzyme A [mitochondrion] ⇌ 3-Hydroxyoctadecadienoyl Coenzyme A [cytosol]. Transport of 3-Hydroxyoctadecadienoyl Coenzyme A from Mitochondria into Cytosol, no gene assigned.
- Coenzyme A + H2O + Nicotinamide adenine dinucleotide + O2 + Stearidonyl coenzyme A → 4,7,10,13-Hexadecatetraenoyl Coenzyme A + Acetyl-CoA + Hydrogen peroxide + H+ + Nicotinamide adenine dinucleotide - reduced in the peroxisome. Fatty Acid Beta Oxidation (C18:4->C16:4), Peroxisomal, no gene assigned.
- 4,7,10,13-Hexadecatetraenoyl Coenzyme A + O2 → Hydrogen peroxide + 2,4,7,10,13-Hexadecapentaenoyl Coenzyme A in the peroxisome. Fatty Acid Beta Oxidation (C16:4->C16:5), Peroxisomal, no gene assigned.
- H+ + 2,4,7,10,13-Hexadecapentaenoyl Coenzyme A + Nicotinamide adenine dinucleotide phosphate - reduced → 3,7,10,13-Hexadecatetraenoyl Coenzyme A + Nicotinamide adenine dinucleotide phosphate in the peroxisome. Fatty Acid Beta Oxidation (C16:5->C16:4), Peroxisomal, no gene assigned.
- 3,7,10,13-Hexadecatetraenoyl Coenzyme A → 2,7,10,13-Hexadecatetraenoyl Coenzyme A in the peroxisome. Isomerization (C16:4), Peroxisomal, no gene assigned.
- 2,7,10,13-Hexadecatetraenoyl Coenzyme A + Coenzyme A + H2O + Nicotinamide adenine dinucleotide → 5,8,11-Tetradecatrienoyl Coenzyme A + Acetyl-CoA + H+ + Nicotinamide adenine dinucleotide - reduced in the peroxisome. Fatty Acid Beta Oxidation (C16:4->C14:3), Peroxisomal, no gene assigned.
- 5,8,11-Tetradecatrienoyl Coenzyme A + Coenzyme A + H2O + Nicotinamide adenine dinucleotide + O2 → 3,6,9-Dodecatrienoyl Coenzyme A + Acetyl-CoA + Hydrogen peroxide + H+ + Nicotinamide adenine dinucleotide - reduced in the peroxisome. Fatty Acid Beta Oxidation (C14:3->C12:3), Peroxisomal, no gene assigned.
- 3,6,9-Dodecatrienoyl Coenzyme A → 2,6,9-Dodecatrienoyl Coenzyme A in the peroxisome. Isomerization (C12:3), Peroxisomal, no gene assigned.
- 2,6,9-Dodecatrienoyl Coenzyme A + Coenzyme A + H2O + Nicotinamide adenine dinucleotide → Acetyl-CoA + 4,7-Decadienoyl Coenzyme A + H+ + Nicotinamide adenine dinucleotide - reduced in the peroxisome. Fatty Acid Beta Oxidation (C12:3->C10:2), Peroxisomal, no gene assigned.
- 4,7-Decadienoyl Coenzyme A + O2 → 2,4,7-Decatrienoyl Coenzyme A + Hydrogen peroxide in the peroxisome. Fatty Acid Beta Oxidation (C10:2->C10:3), Peroxisomal, no gene assigned.
- 2,4,7-Decatrienoyl Coenzyme A + H+ + Nicotinamide adenine dinucleotide phosphate - reduced → 3,7-Decadienoyl Coenzyme A + Nicotinamide adenine dinucleotide phosphate in the peroxisome. Fatty Acid Beta Oxidation (C10:3->C10:2), Peroxisomal, no gene assigned.
- 3,7-Decadienoyl Coenzyme A → 2,7-Decadienoyl Coenzyme A in the peroxisome. Isomerization (C10:2), Peroxisomal, no gene assigned.
- 2,7-Decadienoyl Coenzyme A + Coenzyme A + H2O + Nicotinamide adenine dinucleotide → Acetyl-CoA + H+ + Nicotinamide adenine dinucleotide - reduced + 5-Octenoyl Coenzyme A in the peroxisome. Fatty Acid Beta Oxidation (C10:2->C8:1), Peroxisomal, no gene assigned.
- Coenzyme A + H2O + Nicotinamide adenine dinucleotide + O2 + 5-Octenoyl Coenzyme A → Acetyl-CoA + Hydrogen peroxide + H+ + 3-Hexenoyl Coenzyme A + Nicotinamide adenine dinucleotide - reduced in the peroxisome. Fatty Acid Beta Oxidation (C8:1->C6:1), Peroxisomal, no gene assigned.
- 3-Hexenoyl Coenzyme A → Trans-Hex-2-enoyl-CoA in the peroxisome. Isomerization (C6:1), Peroxisomal, no gene assigned.
- Cervonyl coenzyme A + Flavin adenine dinucleotide oxidized → 2,4,7,10,13,16,19-Docosaheptenoyl Coenzyme A + Flavin adenine dinucleotide reduced in the mitochondrion. Fatty Acid Beta Oxidation (C22:6->C22:7), Mitochondrial, no gene assigned.
- 2,4,7,10,13,16,19-Docosaheptenoyl Coenzyme A + H+ + Nicotinamide adenine dinucleotide phosphate - reduced → 3,7,10,13,16,19-Docosahexenoyl Coenzyme A + Nicotinamide adenine dinucleotide phosphate in the mitochondrion. Fatty Acid Beta Oxidation (C22:7->C22:6), Mitochondrial, no gene assigned.
- 3,7,10,13,16,19-Docosahexenoyl Coenzyme A → 2,7,10,13,16,19-Docosahexenoyl Coenzyme A in the mitochondrion. Isomerization (C22:6), Mitochondrial, no gene assigned.
- 2,7,10,13,16,19-Docosahexenoyl Coenzyme A + Coenzyme A + H2O + Nicotinamide adenine dinucleotide → 5,8,11,14,17-Eicosapentenoyl Coenzyme A + Acetyl-CoA + H+ + Nicotinamide adenine dinucleotide - reduced in the mitochondrion. Fatty Acid Beta Oxidation (C22:6->C20:5), Mitochondrial, no gene assigned.
- 5,8,11,14,17-Eicosapentenoyl Coenzyme A + Coenzyme A + Flavin adenine dinucleotide oxidized + H2O + Nicotinamide adenine dinucleotide → 3,6,9,12,15-Octadecapentenoyl Coenzyme A + Acetyl-CoA + Flavin adenine dinucleotide reduced + H+ + Nicotinamide adenine dinucleotide - reduced in the mitochondrion. Fatty Acid Beta Oxidation (C20:5->C18:5), Mitochondrial, no gene assigned.
- 3,6,9,12,15-Octadecapentenoyl Coenzyme A → 2,6,9,12,15-Octadecapentenoyl Coenzyme A in the mitochondrion. Isomerization (C18:5), Mitochondrial, no gene assigned.
- 2,6,9,12,15-Octadecapentenoyl Coenzyme A + Coenzyme A + H2O + Nicotinamide adenine dinucleotide → 4,7,10,13-Hexadecatetraenoyl Coenzyme A + Acetyl-CoA + H+ + Nicotinamide adenine dinucleotide - reduced in the mitochondrion. Fatty Acid Beta Oxidation (C18:5->C16:4), Mitochondrial, no gene assigned.
- 5,8,11,14,17-Eicosapentenoyl Coenzyme A + H2O → 5,8,11,14,17-Eicosapentenoic Acid + Coenzyme A + H+ in the mitochondrion. Hydrolysis of 5, 8, 11, 14, 17-Eicosapentenoylcoa to 5, 8, 11, 14, 17-Eicosapentenoic Acid, no gene assigned.
- 3-Methylbut-2-enoyl-CoA + H2O → 3-Hydroxyisovaleryl Coenzyme A in the mitochondrion. Fatty Acid Beta Oxidation (C5->C5Oh), Mitochondrial, no gene assigned.
- 3-Hydroxyisovaleryl Coenzyme A [mitochondrion] ⇌ 3-Hydroxyisovaleryl Coenzyme A [cytosol]. Transport of 3-Hydroxyisovalerylcoa from Mitochondria into the Cytosol, no gene assigned.
- ATP [cytosol] + Coenzyme A [cytosol] + Vaccenic acid [extracellular space] → AMP [cytosol] + 11-Octadecenoyl Coenzyme A [cytosol] + Diphosphate [cytosol]. Uptake of Vaccenic Acid, no gene assigned.
- ATP + Coenzyme A + Succinate → AMP + Diphosphate + Succinyl-CoA in the cytosol. Activation of Succinate, no gene assigned.
- H+ + Linoleic acid (all cis C18:2) n-6 + Nicotinamide adenine dinucleotide phosphate - reduced + O2 → 9(10)-EpOME + H2O + Nicotinamide adenine dinucleotide phosphate in the cytosol. Formation of 9 (10)-Epome, no gene assigned.
- H2O + Tetradecadienoyl Coenzyme A → Coenzyme A + H+ + Cia-5,8, Tetradecadienoic Acid in the cytosol. Hydrolysis of Tetradecadienoyl Coenzyme A to Cis-5, 8-Tetradecadienoic Acid, no gene assigned.
- H2O + Tetradecenoyl Coenzyme A (N-C14:1) → Coenzyme A + H+ + Tetradecenoate (n-C14:1) in the cytosol. Hydrolysis of Fatty Acyl Coenzyme A (14:1), no gene assigned.
- H+ + Nicotinamide adenine dinucleotide phosphate - reduced + O2 + Octanoate (n-C8:0) → 7-Hydroxy-Octanoate + H2O + Nicotinamide adenine dinucleotide phosphate in the cytosol. Formation of 7-Hydroxy-Octanoate, no gene assigned.
- Ethylmalonyl Coenzyme A + H2O → Coenzyme A + Ethylmalonic Acid + H+ in the cytosol. Formation of Ethylmalonic Acid, no gene assigned.
- H2O + Trans-Delta-2-Heptadecanoyl Coenzyme A → Coenzyme A + H+ + Trans-Delta-2-Heptadecanoic Acid in the mitochondrion. Hydrolysis of Heptadecenoyl Coa, no gene assigned.
- 5Z-Tetradecenoyl Coenzyme A + H2O → 5Z-Tetradecenoic Acid + Coenzyme A + H+ in the cytosol. Palmitoyl Coenzyme A Hydrolase, no gene assigned.
- 7Z-Hexadecenoyl Coenzyme A + H2O → 7Z-Hexadecenoic Acid + Coenzyme A + H+ in the cytosol. Palmitoyl Coenzyme A Hydrolase, no gene assigned.
- H2O + Heptadecanoyl coa → Coenzyme A + H+ + Heptadecanoate C170 in the cytosol. Palmitoyl Coenzyme A Hydrolase, no gene assigned.
- 10Z-Heptadecenoyl Coenzyme A + H2O → 10Z-Heptadecenoic Acid + Coenzyme A + H+ in the cytosol. Palmitoyl Coenzyme A Hydrolase, no gene assigned.
- 9Z-Heptadecenoyl Coenzyme A + H2O → 9Z-Heptadecenoic Acid + Coenzyme A + H+ in the cytosol. Palmitoyl Coenzyme A Hydrolase, no gene assigned.
- 13Z-Octadecenoyl Coenzyme A + H2O → 13Z-Octadecenoic Acid + Coenzyme A + H+ in the cytosol. Palmitoyl Coenzyme A Hydrolase, no gene assigned.
- 13Z-Eicosenoyl Coenzyme A + H2O → 13Z-Eicosenoic Acid + Coenzyme A + H+ in the cytosol. Palmitoyl Coenzyme A Hydrolase, no gene assigned.
- 9Z-Eicosenoyl Coenzyme A + H2O → 9Z-Eicosenoic Acid + Coenzyme A + H+ in the cytosol. Palmitoyl Coenzyme A Hydrolase, no gene assigned.
- 8Z,11Z-Eicosadienoyl Coenzyme A + H2O → 8Z,11Z-Eicosadienoic Acid + Coenzyme A + H+ in the cytosol. Palmitoyl Coenzyme A Hydrolase, no gene assigned.
- 11Z-Docosenoyl Coenzyme A + H2O → 11Z-Docosenoic Acid + Coenzyme A + H+ in the cytosol. Palmitoyl Coenzyme A Hydrolase, no gene assigned.
- 17Z-Hexacosenoyl Coenzyme A + H2O → 17Z-Hexacosenoic Acid + Coenzyme A + H+ in the cytosol. Palmitoyl Coenzyme A Hydrolase, no gene assigned.
- C20:4-CoA + H2O → Arachidonic acid + Coenzyme A + H+ in the cytosol. Palmitoyl Coenzyme A Hydrolase, no gene assigned.
- H2O + Tetracosapentaenoyl coenzyme A, n-6 → Coenzyme A + H+ + Tetracosapentaenoic acid, n-6 in the cytosol. Palmitoyl Coenzyme A Hydrolase, no gene assigned.
- 3-Hydroxyhexacosanoyl Coenzyme A + Nicotinamide adenine dinucleotide → 3 Oxohexacosyl CoA + H+ + Nicotinamide adenine dinucleotide - reduced in the peroxisome. 3-Hydroxyacyl Coenzyme A Dehydrogenase, no gene assigned.
- 3 Oxohexacosyl CoA + Coenzyme A → Acetyl-CoA + Lignocericyl coenzyme A in the peroxisome. Acetyl-CoA acyltransferase (tetracosanoyl-CoA), peroxisomal, no gene assigned.
- Coenzyme A + H2O + Lignocericyl coenzyme A + Nicotinamide adenine dinucleotide + O2 → Acetyl-CoA + C22:0 fatty acyl-coa + Hydrogen peroxide + H+ + Nicotinamide adenine dinucleotide - reduced in the peroxisome. Beta oxidation of long chain fatty acid, no gene assigned.
- C22:0 fatty acyl-coa + Coenzyme A + H2O + Nicotinamide adenine dinucleotide + O2 → Acetyl-CoA + Arachidyl coenzyme A + Hydrogen peroxide + H+ + Nicotinamide adenine dinucleotide - reduced in the peroxisome. Beta oxidation of long chain fatty acid, no gene assigned.
- 3-hydroxyoctadecanoyl-CoA(4-) → H2O + Trans-Octadec-2-enoyl-CoA in the peroxisome. Enoyl Coenzyme A Hydratase, no gene assigned.
- 3-hydroxyoctadecanoyl-CoA(4-) + Nicotinamide adenine dinucleotide → 3-Oxooctadecanoyl-CoA + H+ + Nicotinamide adenine dinucleotide - reduced in the peroxisome. 3-Hydroxyacyl Coenzyme A Dehydrogenase, no gene assigned.
- Trans-docos-2-enoyl-CoA + Flavin adenine dinucleotide reduced → Docosanoyl Coenzyme A + Flavin adenine dinucleotide oxidized in the mitochondrion. Medium-Chain Acyl Coenzyme A Dehydrogenase, no gene assigned.
- Trans-docos-2-enoyl-CoA + H2O ⇌ 3-hydroxydocosanoyl-CoA (4-) in the mitochondrion. Enoyl Coenzyme A Hydratase, no gene assigned.
- 3-hydroxydocosanoyl-CoA (4-) + Nicotinamide adenine dinucleotide → 3-oxodocosanoyl-CoA(4-) + H+ + Nicotinamide adenine dinucleotide - reduced in the mitochondrion. 3-Hydroxyacyl Coenzyme A Dehydrogenase, no gene assigned.
- 3-oxodocosanoyl-CoA(4-) + Coenzyme A → Acetyl-CoA + Arachidyl coenzyme A in the mitochondrion. Acetyl Coenzyme A C-Acyltransferase, no gene assigned.
- Arachidyl coenzyme A + Coenzyme A + Flavin adenine dinucleotide oxidized + H2O + Nicotinamide adenine dinucleotide → Acetyl-CoA + Flavin adenine dinucleotide reduced + H+ + Nicotinamide adenine dinucleotide - reduced + Stearoyl-CoA (n-C18:0CoA) in the mitochondrion. Beta oxidation of long chain fatty acid, no gene assigned.
- Coenzyme A + Flavin adenine dinucleotide oxidized + H2O + Nicotinamide adenine dinucleotide + Stearoyl-CoA (n-C18:0CoA) → Acetyl-CoA + Flavin adenine dinucleotide reduced + H+ + Nicotinamide adenine dinucleotide - reduced + Palmitoyl-CoA (n-C16:0CoA) in the mitochondrion. Beta oxidation of long chain fatty acid, no gene assigned.
- Flavin adenine dinucleotide oxidized + H2O + Stearoyl-CoA (n-C18:0CoA) → (S)-3-Hydroxyoctadecanoyl-CoA + Flavin adenine dinucleotide reduced in the mitochondrion. Fatty Acid Beta Oxidation (C18->C18Oh), Mitochondrial, no gene assigned.
- (S)-3-Hydroxyoctadecanoyl-CoA [mitochondrion] ⇌ (S)-3-Hydroxyoctadecanoyl-CoA [cytosol]. Transport of (S)-3-Hydroxyoctadecanoyl Coenzyme A from Mitochondria into the Cytosol, no gene assigned.
- Flavin adenine dinucleotide oxidized + Stearoyl-CoA (n-C18:0CoA) ⇌ Flavin adenine dinucleotide reduced + Trans-Octadec-2-enoyl-CoA in the mitochondrion. Medium-Chain Acyl Coenzyme A Dehydrogenase, no gene assigned.
- Coenzyme A + Flavin adenine dinucleotide oxidized + H2O + Nicotinamide adenine dinucleotide + Trans-Octadec-2-enoyl-CoA → Acetyl-CoA + C16:1 fatty acyl-coa, derived from C18:1 + Flavin adenine dinucleotide reduced + H+ + Nicotinamide adenine dinucleotide - reduced in the mitochondrion. Beta oxidation fatty acid, no gene assigned.
- C16:1 fatty acyl-coa, derived from C18:1 + Coenzyme A + Flavin adenine dinucleotide oxidized + H2O + Nicotinamide adenine dinucleotide → Acetyl-CoA + C14:1 fatty acyl-coa, derived from C18:1 + Flavin adenine dinucleotide reduced + H+ + Nicotinamide adenine dinucleotide - reduced in the mitochondrion. Beta oxidation fatty acid, no gene assigned.
- C14:1 fatty acyl-coa, derived from C18:1 + Coenzyme A + Flavin adenine dinucleotide oxidized + H2O + Nicotinamide adenine dinucleotide → Acetyl-CoA + C12:1 fatty acyl-coa, derived from C18:1 + Flavin adenine dinucleotide reduced + H+ + Nicotinamide adenine dinucleotide - reduced in the mitochondrion. Beta oxidation fatty acid, no gene assigned.
- C12:1 fatty acyl-coa, derived from C18:1 + Coenzyme A + H2O + Nicotinamide adenine dinucleotide → Acetyl-CoA + Decanoyl-CoA (n-C10:0CoA) + H+ + Nicotinamide adenine dinucleotide - reduced in the mitochondrion. Beta oxidation fatty acid, no gene assigned.
- 5 Coenzyme A + 4 Flavin adenine dinucleotide oxidized + 5 H2O + 5 Nicotinamide adenine dinucleotide + Trans-Octadec-2-enoyl-CoA → 5 Acetyl-CoA + 4 Flavin adenine dinucleotide reduced + 5 H+ + 5 Nicotinamide adenine dinucleotide - reduced + Octanoyl-CoA (n-C8:0CoA) in the mitochondrion. Beta oxidation  fatty acid, no gene assigned.
- Arachidyl coenzyme A + Flavin adenine dinucleotide oxidized → Trans-eicos-2-enoyl-CoA + Flavin adenine dinucleotide reduced in the mitochondrion. Medium-Chain Acyl Coenzyme A Dehydrogenase, no gene assigned.
- Trans-eicos-2-enoyl-CoA + H2O ⇌ 3-hydroxyeicosanoyl-CoA (4-) in the mitochondrion. Enoyl Coenzyme A Hydratase, no gene assigned.
- 3-hydroxyeicosanoyl-CoA (4-) + Nicotinamide adenine dinucleotide → 3-oxoicosanoyl-CoA(4-) + H+ + Nicotinamide adenine dinucleotide - reduced in the mitochondrion. 3-Hydroxyacyl Coenzyme A Dehydrogenase, no gene assigned.
- 3-oxoicosanoyl-CoA(4-) + Coenzyme A → Acetyl-CoA + Stearoyl-CoA (n-C18:0CoA) in the mitochondrion. Acetyl Coenzyme A C-Acyltransferase, no gene assigned.
- Heneicosanoyl Coenzyme A + Flavin adenine dinucleotide oxidized → (2E)-Heneicosenoyl Coenzyme A + Flavin adenine dinucleotide reduced in the mitochondrion. Medium-Chain Acyl Coenzyme A Dehydrogenase, no gene assigned.
- 3-Hydroxyheneicosanoyl Coenzyme A → (2E)-Heneicosenoyl Coenzyme A + H2O in the mitochondrion. Enoyl Coenzyme A Hydratase, no gene assigned.
- 3-Hydroxynonadecanoyl Coenzyme A + Nicotinamide adenine dinucleotide → 3-Oxononadecanoyl Coenzyme A + H+ + Nicotinamide adenine dinucleotide - reduced in the mitochondrion. 3-Hydroxyacyl Coenzyme A Dehydrogenase, no gene assigned.
- 3-Oxononadecanoyl Coenzyme A + Coenzyme A → Acetyl-CoA + Heptadecanoyl coa in the mitochondrion. Acetyl Coenzyme A C-Acyltransferase, no gene assigned.
- 7 Coenzyme A + 7 Flavin adenine dinucleotide oxidized + 7 H2O + Heptadecanoyl coa + 7 Nicotinamide adenine dinucleotide → 7 Acetyl-CoA + 7 Flavin adenine dinucleotide reduced + 7 H+ + 7 Nicotinamide adenine dinucleotide - reduced + Propanoyl-CoA in the mitochondrion. Beta oxidation of long chain fatty acid (odd chain), no gene assigned.
- Coenzyme A + Flavin adenine dinucleotide oxidized + H2O + Heptadecanoyl coa + Nicotinamide adenine dinucleotide → Acetyl-CoA + Flavin adenine dinucleotide reduced + H+ + Nicotinamide adenine dinucleotide - reduced + Pentadecanoyl Coenzyme A in the mitochondrion. Beta oxidation of long chain fatty acid (odd chain), no gene assigned.
- 6 Coenzyme A + 6 Flavin adenine dinucleotide oxidized + 6 H2O + 6 Nicotinamide adenine dinucleotide + Pentadecanoyl Coenzyme A → 6 Acetyl-CoA + 6 Flavin adenine dinucleotide reduced + 6 H+ + 6 Nicotinamide adenine dinucleotide - reduced + Propanoyl-CoA in the mitochondrion. Beta oxidation of long chain fatty acid (odd chain), no gene assigned.
- Flavin adenine dinucleotide oxidized + Pentadecanoyl Coenzyme A → (2E)-Pentadecenoyl Coenzyme A + Flavin adenine dinucleotide reduced in the mitochondrion. Medium-Chain Acyl Coenzyme A Dehydrogenase, no gene assigned.
- (2E)-Pentadecenoyl Coenzyme A + H2O → 3-Hydroxypentadecanoyl Coenzyme A in the mitochondrion. Enoyl Coenzyme A Hydratase, no gene assigned.
- 3-Hydroxypentadecanoyl Coenzyme A + Nicotinamide adenine dinucleotide → 3-Oxopentadecanoyl Coenzyme A + H+ + Nicotinamide adenine dinucleotide - reduced in the mitochondrion. 3-Hydroxyacyl Coenzyme A Dehydrogenase, no gene assigned.
- 3-Oxopentadecanoyl Coenzyme A + Coenzyme A → Tridecanoyl Coenzyme A + Acetyl-CoA in the mitochondrion. Acetyl Coenzyme A C-Acyltransferase, no gene assigned.
- Tridecanoyl Coenzyme A + Flavin adenine dinucleotide oxidized → (2E)-Tridecenoyl Coenzyme A + Flavin adenine dinucleotide reduced in the mitochondrion. Medium-Chain Acyl Coenzyme A Dehydrogenase, no gene assigned.
- (2E)-Tridecenoyl Coenzyme A + H2O → 3-Hydroxytridecanoyl Coenzyme A in the mitochondrion. Enoyl Coenzyme A Hydratase, no gene assigned.
- 3-Hydroxytridecanoyl Coenzyme A + Nicotinamide adenine dinucleotide → 3-Oxotridecanoyl Coenzyme A + H+ + Nicotinamide adenine dinucleotide - reduced in the mitochondrion. 3-Hydroxyacyl Coenzyme A Dehydrogenase, no gene assigned.
- 3-Oxotridecanoyl Coenzyme A + Coenzyme A → Undecanoyl Coenzyme A + Acetyl-CoA in the mitochondrion. Acetyl Coenzyme A C-Acyltransferase, no gene assigned.
- Undecanoyl Coenzyme A + Flavin adenine dinucleotide oxidized → (2E)-Undecenoyl Coenzyme A + Flavin adenine dinucleotide reduced in the mitochondrion. Medium-Chain Acyl Coenzyme A Dehydrogenase, no gene assigned.
- (2E)-Undecenoyl Coenzyme A + H2O → 3-Hydroxyundecanoyl Coenzyme A in the mitochondrion. Enoyl Coenzyme A Hydratase, no gene assigned.
- 3-Hydroxyundecanoyl Coenzyme A + Nicotinamide adenine dinucleotide → 3-Oxoundecanoyl Coenzyme A + H+ + Nicotinamide adenine dinucleotide - reduced in the mitochondrion. 3-Hydroxyacyl Coenzyme A Dehydrogenase, no gene assigned.
- 3-Oxoundecanoyl Coenzyme A + Coenzyme A → Nonanoyl Coenzyme A + Acetyl-CoA in the mitochondrion. Acetyl Coenzyme A C-Acyltransferase, no gene assigned.
- Nonanoyl Coenzyme A + Flavin adenine dinucleotide oxidized → (2E)-Nonenoyl Coenzyme A + Flavin adenine dinucleotide reduced in the mitochondrion. Medium-Chain Acyl Coenzyme A Dehydrogenase, no gene assigned.
- (2E)-Nonenoyl Coenzyme A + H2O → 3-Hydroxynonanoyl Coenzyme A in the mitochondrion. Enoyl Coenzyme A Hydratase, no gene assigned.
- 3-Hydroxynonanoyl Coenzyme A + Nicotinamide adenine dinucleotide → 3-Oxononanoyl Coenzyme A + H+ + Nicotinamide adenine dinucleotide - reduced in the mitochondrion. 3-Hydroxyacyl Coenzyme A Dehydrogenase, no gene assigned.
- 3-Oxononanoyl Coenzyme A + Coenzyme A → Heptanoyl Coenzyme A + Acetyl-CoA in the mitochondrion. Acetyl Coenzyme A C-Acyltransferase, no gene assigned.
- Heptanoyl Coenzyme A + Flavin adenine dinucleotide oxidized → (2E)-Heptenoyl Coenzyme A + Flavin adenine dinucleotide reduced in the mitochondrion. Medium-Chain Acyl Coenzyme A Dehydrogenase, no gene assigned.
- (2E)-Heptenoyl Coenzyme A + H2O → 3-Hydroxyheptanoyl Coenzyme A in the mitochondrion. Enoyl Coenzyme A Hydratase, no gene assigned.
- 3-Hydroxyheptanoyl Coenzyme A + Nicotinamide adenine dinucleotide → 3-Oxoheptanoyl Coenzyme A + H+ + Nicotinamide adenine dinucleotide - reduced in the mitochondrion. 3-Hydroxyacyl Coenzyme A Dehydrogenase, no gene assigned.
- 3-Oxoheptanoyl Coenzyme A + Coenzyme A → Pentanoyl Coenzyme A + Acetyl-CoA in the mitochondrion. Acetyl Coenzyme A C-Acyltransferase, no gene assigned.
- Pentanoyl Coenzyme A + Flavin adenine dinucleotide oxidized → (2E)-Pentenoyl Coenzyme A + Flavin adenine dinucleotide reduced in the mitochondrion. 2-Methyl-Branched-Chain-Enoyl Coenzyme A Reductase, no gene assigned.
- (2E)-Pentenoyl Coenzyme A + H2O → 3-Hydroxypentanoyl Coenzyme A in the mitochondrion. Enoyl Coenzyme A Hydratase, no gene assigned.
- 3-Hydroxypentanoyl Coenzyme A + Nicotinamide adenine dinucleotide → 3-Oxopentanoyl Coenzyme A + H+ + Nicotinamide adenine dinucleotide - reduced in the mitochondrion. 3-Hydroxyacyl Coenzyme A Dehydrogenase, no gene assigned.
- 3-Oxopentanoyl Coenzyme A + Coenzyme A → Acetyl-CoA + Propanoyl-CoA in the mitochondrion. Acetyl Coenzyme A C-Acyltransferase, no gene assigned.
- Coenzyme A + Flavin adenine dinucleotide oxidized + H2O + Nicotinamide adenine dinucleotide + Pentadecanoyl Coenzyme A → Acetyl-CoA + C13:0 fatty acyl-coa + Flavin adenine dinucleotide reduced + H+ + Nicotinamide adenine dinucleotide - reduced in the mitochondrion. Beta oxidation of long chain fatty acid (odd chain), no gene assigned.
- C13:0 fatty acyl-coa + Coenzyme A + Flavin adenine dinucleotide oxidized + H2O + Nicotinamide adenine dinucleotide → Acetyl-CoA + C11:0 fatty acyl-coa + Flavin adenine dinucleotide reduced + H+ + Nicotinamide adenine dinucleotide - reduced in the mitochondrion. Beta oxidation of long chain fatty acid (odd chain), no gene assigned.
- C11:0 fatty acyl-coa + Coenzyme A + Flavin adenine dinucleotide oxidized + H2O + Nicotinamide adenine dinucleotide → Acetyl-CoA + C9:0 fatty acyl-coa + Flavin adenine dinucleotide reduced + H+ + Nicotinamide adenine dinucleotide - reduced in the mitochondrion. Beta oxidation of long chain fatty acid (odd chain), no gene assigned.
- C9:0 fatty acyl-coa + Coenzyme A + Flavin adenine dinucleotide oxidized + H2O + Nicotinamide adenine dinucleotide → Acetyl-CoA + C7:0 fatty acyl-coa + Flavin adenine dinucleotide reduced + H+ + Nicotinamide adenine dinucleotide - reduced in the mitochondrion. Beta oxidation of long chain fatty acid (odd chain), no gene assigned.
- C7:0 fatty acyl-coa + Coenzyme A + Flavin adenine dinucleotide oxidized + H2O + Nicotinamide adenine dinucleotide → Acetyl-CoA + C5:0 fatty acyl-coa + Flavin adenine dinucleotide reduced + H+ + Nicotinamide adenine dinucleotide - reduced in the mitochondrion. Beta oxidation of long chain fatty acid (odd chain), no gene assigned.
- C5:0 fatty acyl-coa + Coenzyme A + Flavin adenine dinucleotide oxidized + H2O + Nicotinamide adenine dinucleotide → Acetyl-CoA + Flavin adenine dinucleotide reduced + H+ + Nicotinamide adenine dinucleotide - reduced + Propanoyl-CoA in the mitochondrion. Beta oxidation of long chain fatty acid (odd chain), no gene assigned.
- Coenzyme A + Flavin adenine dinucleotide oxidized + H2O + Nicotinamide adenine dinucleotide + Pentadecanoyl Coenzyme A → Acetyl-CoA + Flavin adenine dinucleotide reduced + H+ + Nicotinamide adenine dinucleotide - reduced + Tridecanoyl Coenzyme A in the mitochondrion. Fatty Acid Beta Oxidation (C15->C13), Mitochondrial, no gene assigned.
- Coenzyme A + Flavin adenine dinucleotide oxidized + H2O + Nicotinamide adenine dinucleotide + Tridecanoyl Coenzyme A → Acetyl-CoA + Flavin adenine dinucleotide reduced + H+ + Nicotinamide adenine dinucleotide - reduced + Undecanoyl Coenzyme A in the mitochondrion. Fatty Acid Beta Oxidation (C13->C11), Mitochondrial, no gene assigned.
- Coenzyme A + Flavin adenine dinucleotide oxidized + H2O + Nicotinamide adenine dinucleotide + Undecanoyl Coenzyme A → Acetyl-CoA + Flavin adenine dinucleotide reduced + H+ + Nicotinamide adenine dinucleotide - reduced + Nonanoyl Coenzyme A in the mitochondrion. Fatty Acid Beta Oxidation (C11->C9), Mitochondrial, no gene assigned.
- Coenzyme A + Flavin adenine dinucleotide oxidized + H2O + Nicotinamide adenine dinucleotide + Nonanoyl Coenzyme A → Acetyl-CoA + Flavin adenine dinucleotide reduced + H+ + Heptanoyl Coenzyme A + Nicotinamide adenine dinucleotide - reduced in the mitochondrion. Fatty Acid Beta Oxidation (C9->C7), Mitochondrial, no gene assigned.
- Coenzyme A + Flavin adenine dinucleotide oxidized + H2O + Heptanoyl Coenzyme A + Nicotinamide adenine dinucleotide → Acetyl-CoA + Flavin adenine dinucleotide reduced + H+ + Nicotinamide adenine dinucleotide - reduced + Pentanoyl Coenzyme A in the mitochondrion. Fatty Acid Beta Oxidation (C7->C5), Mitochondrial, no gene assigned.
- Coenzyme A + Flavin adenine dinucleotide oxidized + H2O + Nicotinamide adenine dinucleotide + Pentanoyl Coenzyme A → Acetyl-CoA + Flavin adenine dinucleotide reduced + H+ + Nicotinamide adenine dinucleotide - reduced + Propanoyl-CoA in the mitochondrion. Fatty Acid Beta Oxidation (C5->C3), Mitochondrial, no gene assigned.
- Flavin adenine dinucleotide oxidized + Heptadecanoyl coa → (2E)-Heptadecenoyl Coenzyme A + Flavin adenine dinucleotide reduced in the mitochondrion. Medium-Chain Acyl Coenzyme A Dehydrogenase, no gene assigned.
- (2E)-Heptadecenoyl Coenzyme A + H2O → 3-Hydroxyheptadecanoyl Coenzyme A in the mitochondrion. Enoyl Coenzyme A Hydratase, no gene assigned.
- 3-Hydroxyheptadecanoyl Coenzyme A + Nicotinamide adenine dinucleotide → 3-Oxoheptadecanoyl Coenzyme A + H+ + Nicotinamide adenine dinucleotide - reduced in the mitochondrion. 3-Hydroxyacyl Coenzyme A Dehydrogenase, no gene assigned.
- 3-Oxoheptadecanoyl Coenzyme A + Coenzyme A → Acetyl-CoA + Pentadecanoyl Coenzyme A in the mitochondrion. Acetyl Coenzyme A C-Acyltransferase, no gene assigned.

Subsystem: Fatty acid oxidation